Organism: Mus musculus
Category: Metabolic

## Summary
A triglyceride (TG, triacylglycerol, TAG, or triacylglyceride) is an ester derived from glycerol and three fatty acids. Triglycerides are the main constituents of body fat in humans and other animals, as well as vegetable fat. They are also present in the blood to enable the bidirectional transference of adipose fat and blood glucose from the liver, and are a major component of human skin oils (Wikipedia). De novo biosynthesis of triglycerides is also known as the phosphatidic acid pathway, and it is mainly associated with the liver and adipose tissue. All membrane-localized enzymes are coloured dark green in the image. First, dihydroxyacetone phosphate (or glycerone phosphate) from glycolysis is used by the cytosolic enzyme glycerol-3-phosphate dehydrogenase [NAD(+)] to synthesize sn-glycerol 3-phosphate. Second, the mitochondrial outer membrane enzyme glycerol-3-phosphate acyltransferase esterifies an acyl-group to the sn-1 position of sn-glycerol 3-phosphate to form 1-acyl-sn-glycerol 3-phosphate (lysophosphatidic acid or LPA). The next three steps are localized to the endoplasmic reticulum membrane. The enzyme 1-acyl-sn-glycerol-3-phosphate acyltransferase converts LPA into phosphatidic acid (1,2-diacyl-sn-glycerol 3-phosphate) by esterifying an acyl-group to the sn-2 position of the glycerol backbone. Next, magnesium-dependent phosphatidate phosphatase catalyzes the conversion of phosphatidic acid into diacylglycerol. Last, the enzyme diacylglycerol O-acyltransferase synthesizes triacylglycerol from diacylglycerol and a fatty acyl-CoA.

## Reactions
1. NADH + Dihydroxyacetone phosphate + Hydrogen Ion => NAD + Glycerol 3-phosphate; catalyst: Glycerol-3-phosphate dehydrogenase [NAD(+)], cytoplasmic (Gpd1)
2. Nonadecanoyl-CoA + Glycerol 3-phosphate => Coenzyme A + LPA(19:0/0:0); catalyst: Glycerol-3-phosphate acyltransferase 1, mitochondrial (Gpam)
3. Transport: LPA(19:0/0:0) [Mitochondrial Outer Membrane] => LPA(19:0/0:0) [Endoplasmic Reticulum Membrane]
4. Isoheneicosanoyl-CoA + LPA(19:0/0:0) => Coenzyme A + PA(19:0/i-21:0); catalyst: 1-acyl-sn-glycerol-3-phosphate acyltransferase beta (Agpat2)
5. Water + PA(19:0/i-21:0) => DG(19:0/i-21:0/0:0) + Phosphate; catalyst: Phosphatidate phosphatase LPIN1 (Lpin1)
6. DG(19:0/i-21:0/0:0) + Isotetradecanoyl-CoA => Coenzyme A + TG(19:0/i-21:0/i-14:0); catalyst: Diacylglycerol O-acyltransferase 1 (Dgat1)

## Linked pathways
Glycolysis via Dihydroxyacetone phosphate

## Proteins
Diacylglycerol O-acyltransferase 1 (Dgat1, Q9Z2A7); Glycerol-3-phosphate acyltransferase 1, mitochondrial (Gpam, Q61586); Phosphatidate phosphatase LPIN1 (Lpin1, Q91ZP3); 1-acyl-sn-glycerol-3-phosphate acyltransferase beta (Agpat2, Q8K3K7); Glycerol-3-phosphate dehydrogenase [NAD(+)], cytoplasmic (Gpd1, P13707)

## Metabolites
Coenzyme A; DG(19:0/i-21:0/0:0); Dihydroxyacetone phosphate; Glycerol 3-phosphate; Hydrogen Ion; Isoheneicosanoyl-CoA; Isotetradecanoyl-CoA; LPA(19:0/0:0); NAD; NADH; Nonadecanoyl-CoA; PA(19:0/i-21:0); Phosphate; TG(19:0/i-21:0/i-14:0); Water

Pathway: De Novo Triacylglycerol Biosynthesis TG(19:0/i-21:0/i-14:0) (SMP0101725, PW102765)